1321820.5 (emmamglass/ProbioticsAndWomensHealth): Porphyrin and chlorophyll metabolism
Organism: Gemella bergeri ATCC 700627
12 reactions and 15 genes.
The model file names no subsystems; reactions are grouped by the subsystem or pathway that their identifiers have in BiGG, VMH, KEGG or MetaCyc, so a group may be only a fragment of its pathway.
Gene identifiers with a prefix, such as fpr:FP2_02770, appear to be sequence matches in KEGG and can belong to other species.

- S-Adenosyl-L-methionine + Cobalt-precorrin 5B <-> S-Adenosyl-homocysteine + Cobalt-precorrin 6 + H+ in the cytosol. S-Adenosyl-L-Methionine:Cobalt-Precorrin-5B (C1)-Methyltransferase (EC 2.1.1.195), encoded by fpr:FP2_02770 or pth:PTH_0951 or fpra:CG447_11805 or fpa:FPR_29210.
- UroporphyrinogenIII + 2 S-Adenosyl-L-methionine <-> Precorrin 2 + 2 S-Adenosyl-homocysteine + H+ in the cytosol. Uroporphyrinogen Methyltransferase (EC 2.1.1.107), encoded by amol:AMOL_1104.
- alpha-Ribazole 5'-phosphate + H2O -> alpha-Ribazole + Phosphate in the cytosol. alpha-ribazole 5-phosphate phosphatase (EC 3.1.3.73), encoded by aar:Acear_0848 or thep:DYI95_010310.
- CoproporphyrinogenIII + 2 S-Adenosyl-L-methionine <-> 2 5'-Deoxyadenosine + 2 CO2 + 2 L-Methionine + ProtoporphyrinogenIX in the cytosol. Coproporphyrinogen-Iii:S-Adenosyl-L-Methionine Oxidoreductase(Decarboxylating) (EC 1.3.98.3, 1.3.99.22), encoded by bhk:B4U37_15375.
- ProtoporphyrinogenIX + 3 mql7 <-> Protoporphyrin + 3 Menaquinol in the cytosol. protoporphyrinogen IX:menaquinone oxidoreductase (EC 1.3.5.3), encoded by mhaz:BHR79_08075.
- 3 O2 + 2 ProtoporphyrinogenIX <-> 6 H2O + 2 Protoporphyrin in the cytosol. Protoporphyrinogen Oxidase (Ppox) (EC 1.3.3.4), encoded by got:AXE85_05970.
- Fe2+ + Protoporphyrin <-> Heme + 2 H+ in the cytosol. FCLT (EC 4.99.1.1), encoded by geq:CG018_02705.
- Cobalt-precorrin 8 <-> H+ + Cobyrinate in the cytosol. precorrin-8X methylmutase (EC 5.4.1.2, 5.4.99.60), encoded by chon:NIES4102_42590.
- Cobyrinate + 2 H2O + 2 ATP + 2 L-Glutamine <-> Cob(II)yrinate diamide + 2 ADP + 2 Phosphate + 2 L-Glutamate + 2 H+ in the cytosol. Cobyrinate:L-Glutamine Amido-Ligase (Adp-Forming) (EC 6.3.5.11), encoded by bkw:BkAM31D_09085.
- Hydrogenobyrinate + 2 H2O + 2 ATP + 2 L-Glutamine <-> Hydrogenobyrinate diamide + 2 ADP + 2 Phosphate + 2 L-Glutamate + 2 H+ in the cytosol. rxn06887 (EC 6.3.5.9), encoded by bkw:BkAM31D_09085.
- Precorrin 8 + 3 H+ <-> Hydrogenobyrinate in the cytosol. Precorrin 8X 11,12-methylmutase (EC 5.4.1.2, 5.4.99.61), encoded by chon:NIES4102_42590.
- Co2+ + Sirohydrochlorin <-> Cobalt-precorrin 2 + 2 H+ in the cytosol. Anaerobic Cobalt Chelatase (EC 4.99.1.3), encoded by lgo:JCM16774_2166 or kal:KALB_1452.